One subsystem of BiGGr 562_51573, a genome-scale metabolic model of Escherichia coli (genome 562.51573): 8 reactions and 2 genes.
The model file names no subsystems; reactions are grouped by the subsystem or pathway that their identifiers have in BiGG, VMH, KEGG or MetaCyc, so a group may be only a fragment of its pathway.

reaction | equation | compartment | EC | gene rule | PMID
NADPHX dehydratase | ADP(3-) + (S)-NADPHX(4-) -> adenosine 5'-monophosphate(2-) + hydron + NADPH(4-) + phosphate | cytosol | - | JMAGHBGH_01308 | -
NADPH hydratase | H2O + NADPH(4-) -> (R)-NADPHX(4-) | cytosol | - | JMAGHBGH_02000 | -
NADPHX epimerase | (R)-NADPHX(4-) <-> (S)-NADPHX(4-) | cytosol | - | JMAGHBGH_01308 | -
NADPH hydratase | H2O + NADPH(4-) -> (S)-NADPHX(4-) | cytosol | - | JMAGHBGH_02000 | -
NADH hydratase | H2O + NADH(2-) -> (R)-NADHX(2-) | cytosol | - | JMAGHBGH_02000 | -
NADHX epimerase | (S)-NADHX(2-) <-> (R)-NADHX(2-) | cytosol | - | JMAGHBGH_01308 | -
NADHX dehydratase | ADP(3-) + (S)-NADHX(2-) -> adenosine 5'-monophosphate(2-) + hydron + NADH(2-) + phosphate | cytosol | - | JMAGHBGH_01308 | -
NADH hydratase | H2O + NADH(2-) -> (S)-NADHX(2-) | cytosol | - | JMAGHBGH_02000 | -

Genes: JMAGHBGH_01308, JMAGHBGH_02000

Subsystem: Metabolite Repair